# Cysteine and methionine metabolism - Geobacillus sp. JS12
KEGG pathway gej00270
Organism: Geobacillus sp. JS12 (Prokaryotes > Bacteria > Bacilli > Geobacillus)
The steps and any description are KEGG's general ones. This genome's genes are matched to them by orthology.
Class: Metabolism > Amino acid metabolism

Methionine salvage pathway (module M00034, complete in this genome)
1) L-Methionine => S-Adenosyl-L-methionine. Orthophosphate + Diphosphate + S-Adenosyl-L-methionine <=> ATP + L-Methionine + H2O (R00177, EC 2.5.1.6). Catalysed by S-adenosylmethionine synthetase: A0V43_12145.
2) S-Adenosyl-L-methionine => S-Adenosylmethioninamine. S-Adenosyl-L-methionine + H+ <=> S-Adenosylmethioninamine + CO2 (R00178, EC 4.1.1.50). Catalysed by S-adenosylmethionine decarboxylase: A0V43_11560.
3) S-Adenosylmethioninamine => 5'-Methylthioadenosine. S-Adenosylmethioninamine + Putrescine <=> 5'-Methylthioadenosine + Spermidine (R01920, EC 2.5.1.16). Catalysed by spermidine synthase: A0V43_05890, A0V43_14700.
4) 5'-Methylthioadenosine => 5-Methylthio-D-ribose. 5'-Methylthioadenosine + H2O <=> Adenine + 5-Methylthio-D-ribose (R01401, EC 3.2.2.9). Catalysed by adenosylhomocysteine nucleosidase: A0V43_10580.
5) 5-Methylthio-D-ribose => S-Methyl-5-thio-D-ribose 1-phosphate. ATP + 5-Methylthio-D-ribose <=> ADP + S-Methyl-5-thio-D-ribose 1-phosphate (R04143, EC 2.7.1.100). Catalysed by 5-methylthioribose kinase: mtnK (A0V43_02050).
  Alternative to steps 4-5: 5'-Methylthioadenosine => S-Methyl-5-thio-D-ribose 1-phosphate. 5'-Methylthioadenosine + Orthophosphate <=> Adenine + S-Methyl-5-thio-D-ribose 1-phosphate (R01402, EC 2.4.2.28). Catalysed by purine-nucleoside/S-methyl-5'-thioadenosine phosphorylase / adenosine deaminase: A0V43_02815.
6) S-Methyl-5-thio-D-ribose 1-phosphate <=> S-Methyl-5-thio-D-ribulose 1-phosphate (R04420, EC 5.3.1.23). Catalysed by methylthioribose-1-phosphate isomerase: mtnA (A0V43_02045).
7) S-Methyl-5-thio-D-ribulose 1-phosphate => 2,3-Diketo-5-methylthiopentyl-1-phosphate. S-Methyl-5-thio-D-ribulose 1-phosphate <=> 2,3-Diketo-5-methylthiopentyl-1-phosphate + H2O (R07392, EC 4.2.1.109). Catalysed by methylthioribulose-1-phosphate dehydratase: mtnB (A0V43_02075).
8) 2,3-Diketo-5-methylthiopentyl-1-phosphate <=> 2-Hydroxy-3-keto-5-methylthiopentenyl-1-phosphate (R07393, EC 5.3.2.5). Catalysed by 2,3-diketo-5-methylthiopentyl-1-phosphate enolase: mtnW (A0V43_02065).
9) 2-Hydroxy-3-keto-5-methylthiopentenyl-1-phosphate => 1,2-Dihydroxy-5-(methylthio)pent-1-en-3-one. 2-Hydroxy-3-keto-5-methylthiopentenyl-1-phosphate + H2O <=> 1,2-Dihydroxy-5-(methylthio)pent-1-en-3-one + Orthophosphate (R07394, EC 3.1.3.87). Catalysed by 2-hydroxy-3-keto-5-methylthiopentenyl-1-phosphate phosphatase: mtnX (A0V43_02070).
10) 1,2-Dihydroxy-5-(methylthio)pent-1-en-3-one => 4-Methylthio-2-oxobutanoic acid. 1,2-Dihydroxy-5-(methylthio)pent-1-en-3-one + Oxygen <=> 4-Methylthio-2-oxobutanoic acid + Formate (R07364, EC 1.13.11.54). Catalysed by 1,2-dihydroxy-3-keto-5-methylthiopentene dioxygenase: A0V43_02080.
11) 4-Methylthio-2-oxobutanoic acid <=> L-Methionine. L-Glutamine + 4-Methylthio-2-oxobutanoic acid <=> 2-Oxoglutaramate + L-Methionine (R12507, EC 2.6.1.117). Catalysed by L-glutamine---4-(methylsulfanyl)-2-oxobutanoate aminotransferase: A0V43_02060.

Methionine biosynthesis, aspartate => homoserine => methionine (module M00017, complete in this genome)
1) L-Aspartate => 4-Phospho-L-aspartate. ATP + L-Aspartate <=> ADP + 4-Phospho-L-aspartate (R00480, EC 2.7.2.4). Catalysed by aspartate kinase: A0V43_03520, A0V43_13810.
2) 4-Phospho-L-aspartate => L-Aspartate 4-semialdehyde. L-Aspartate 4-semialdehyde + Orthophosphate + NADP+ <=> 4-Phospho-L-aspartate + NADPH + H+ (R02291, EC 1.2.1.11). Catalysed by aspartate-semialdehyde dehydrogenase: A0V43_03515.
3) L-Aspartate 4-semialdehyde <=> L-Homoserine. L-Homoserine + NAD+ <=> L-Aspartate 4-semialdehyde + NADH + H+ (R01773, EC 1.1.1.3). Catalysed by homoserine dehydrogenase: A0V43_12720. Alternatively: L-Homoserine + NADP+ <=> L-Aspartate 4-semialdehyde + NADPH + H+ (R01775, EC 1.1.1.3). Catalysed by homoserine dehydrogenase: A0V43_12720.
4) L-Homoserine <=> O-Succinyl-L-homoserine. Succinyl-CoA + L-Homoserine <=> CoA + O-Succinyl-L-homoserine (R01777, EC 2.3.1.46). Catalysed by homoserine O-succinyltransferase/O-acetyltransferase: A0V43_06270.
5) O-Succinyl-L-homoserine => L-Cystathionine. O-Succinyl-L-homoserine + L-Cysteine <=> L-Cystathionine + Succinate (R03260, EC 2.5.1.48). Catalysed by cystathionine gamma-synthase: A0V43_01735.
6) From the product of step 3: L-Homoserine => O-Phospho-L-homoserine. Reaction R01771. No gene is listed for this step.
7) O-Phospho-L-homoserine => L-Cystathionine. Reaction R13363. No gene is listed for this step.
8) L-Cystathionine => L-Homocysteine. L-Cystathionine + H2O <=> L-Homocysteine + Ammonia + Pyruvate (R01286, EC 4.4.1.13). Catalysed by cysteine-S-conjugate beta-lyase: A0V43_01740; cysteine-S-conjugate beta-lyase: A0V43_12575.
9) L-Homocysteine => L-Methionine. 5-Methyltetrahydrofolate + L-Homocysteine <=> Tetrahydrofolate + L-Methionine (R00946, EC 2.1.1.13). Catalysed by 5-methyltetrahydrofolate--homocysteine methyltransferase: A0V43_00975; methionine synthase / methylenetetrahydrofolate reductase (NADH): A0V43_00980. Alternatively: 5-Methyltetrahydropteroyltri-L-glutamate + L-Homocysteine <=> Tetrahydropteroyltri-L-glutamate + L-Methionine (R04405, EC 2.1.1.14). Catalysed by 5-methyltetrahydropteroyltriglutamate--homocysteine methyltransferase: A0V43_16445.

Cysteine biosynthesis, methionine => cysteine (module M00609, complete in this genome)
1) L-Methionine => S-Adenosyl-L-methionine. Reaction R00177 (A0V43_12145), as in step 1 of module M00034.
2) S-Adenosyl-L-methionine <=> S-Adenosyl-L-homocysteine (R10404, EC 2.1.1.-). Catalysed by putative AdoMet-dependent methyltransferase: A0V43_10585.
3) S-Adenosyl-L-homocysteine => S-Ribosyl-L-homocysteine. S-Adenosyl-L-homocysteine + H2O <=> S-Ribosyl-L-homocysteine + Adenine (R00194, EC 3.2.2.9). Catalysed by adenosylhomocysteine nucleosidase: A0V43_10580.
4) S-Ribosyl-L-homocysteine => L-Homocysteine. S-Ribosyl-L-homocysteine <=> (S)-4,5-Dihydroxypentane-2,3-dione + L-Homocysteine (R01291, EC 4.4.1.21). Catalysed by S-ribosylhomocysteine lyase: A0V43_12210.
5) L-Homocysteine => L-Cystathionine. O-Acetyl-L-serine + L-Homocysteine <=> L-Cystathionine + Acetate (R10305, EC 2.5.1.134). Catalysed by cystathionine beta-synthase (O-acetyl-L-serine): A0V43_10575.
6) L-Cystathionine <=> L-Cysteine. L-Cystathionine + H2O <=> L-Cysteine + Ammonia + 2-Oxobutanoate (R01001, EC 4.4.1.1). Catalysed by cystathionine gamma-lyase / homocysteine desulfhydrase: A0V43_10570.

Further reactions
  L-Serine <=> O-Acetyl-L-serine. L-Serine + Acetyl-CoA <=> O-Acetyl-L-serine + CoA (R00586, EC 2.3.1.30). Catalysed by serine O-acetyltransferase: A0V43_15890.
  Methanethiol => L-Methionine. O-Acetyl-L-homoserine + Methanethiol <=> L-Methionine + Acetate (R00651, EC 2.5.1.49). Catalysed by O-acetylhomoserine (thiol)-lyase: A0V43_17265.
  4-Methylthio-2-oxobutanoic acid => L-Methionine. L-Methionine + H2O + Oxygen <=> 4-Methylthio-2-oxobutanoic acid + Ammonia + Hydrogen peroxide (R00648, EC 1.4.3.2). Catalysed by L-amino-acid oxidase: A0V43_17230.
  5'-Methylthioadenosine => 5'-S-Methyl-5'-thioinosine. 5'-Methylthioadenosine + H2O <=> 5'-S-Methyl-5'-thioinosine + Ammonia (R09660, EC 3.5.4.31). Catalysed by 5-methylthioadenosine/S-adenosylhomocysteine deaminase: A0V43_08445.
  1,2-Dihydroxy-5-(methylthio)pent-1-en-3-one => 3-(Methylthio)propanoate. 1,2-Dihydroxy-5-(methylthio)pent-1-en-3-one + Oxygen <=> 3-(Methylthio)propanoate + Formate + CO (R07363, EC 1.13.11.53). Catalysed by 1,2-dihydroxy-3-keto-5-methylthiopentene dioxygenase: A0V43_02080.
  S-Inosyl-L-homocysteine => S-Adenosyl-L-homocysteine. S-Adenosyl-L-homocysteine + H2O <=> S-Inosyl-L-homocysteine + Ammonia (R00193, EC 3.5.4.28). Catalysed by 5-methylthioadenosine/S-adenosylhomocysteine deaminase: A0V43_08445.
  L-Homoserine => O-Acetyl-L-homoserine. Acetyl-CoA + L-Homoserine <=> CoA + O-Acetyl-L-homoserine (R01776, EC 2.3.1.31). Catalysed by homoserine O-succinyltransferase/O-acetyltransferase: A0V43_06270.
  O-Acetyl-L-homoserine => L-Homocysteine. O-Acetyl-L-homoserine + Hydrogen sulfide <=> L-Homocysteine + Acetate (R01287, EC 2.5.1.49). Catalysed by O-acetylhomoserine (thiol)-lyase: A0V43_17265.
  O-Acetyl-L-homoserine => L-Homocysteine. O-Acetyl-L-homoserine + Thiosulfate + Thioredoxin + H+ <=> L-Homocysteine + Sulfite + Thioredoxin disulfide + Acetate (R02026). Catalysed by cystathionine gamma-synthase: A0V43_01735; O-acetylhomoserine (thiol)-lyase: A0V43_17265.
  O-Acetyl-L-homoserine => L-Cystathionine. O-Acetyl-L-homoserine + L-Cysteine <=> L-Cystathionine + Acetate (R03217, EC 2.5.1.48). Catalysed by cystathionine gamma-synthase: A0V43_01735.
  O-Succinyl-L-homoserine => 2-Oxobutanoate. O-Succinyl-L-homoserine + H2O <=> 2-Oxobutanoate + Succinate + Ammonia (R00999, EC 2.5.1.48). Catalysed by cystathionine gamma-synthase: A0V43_01735.
  2-Oxobutanoate <=> (S)-2-Aminobutanoate. (S)-2-Aminobutanoate + 2-Oxoglutarate <=> 2-Oxobutanoate + L-Glutamate (R10991, EC 2.6.1.42). Catalysed by branched-chain amino acid aminotransferase: A0V43_11180.
  O-Succinyl-L-homoserine => L-Homocysteine. O-Succinyl-L-homoserine + Hydrogen sulfide <=> L-Homocysteine + Succinate (R01288, EC 2.5.1.48). Catalysed by cystathionine gamma-synthase: A0V43_01735.
  L-Cysteine <=> Pyruvate. L-Cysteine + H2O <=> Hydrogen sulfide + Pyruvate + Ammonia (R00782, EC 4.4.1.1, 4.4.1.13). Catalysed by cysteine-S-conjugate beta-lyase: A0V43_01740; cysteine-S-conjugate beta-lyase: A0V43_12575; cystathionine gamma-lyase / homocysteine desulfhydrase: A0V43_10570.
  3-Sulfino-L-alanine => 3-Sulfinylpyruvate. 3-Sulfino-L-alanine + 2-Oxoglutarate <=> 3-Sulfinylpyruvate + L-Glutamate (R02619, EC 2.6.1.1). Catalysed by aspartate aminotransferase: A0V43_08835.
  Mercaptopyruvate => 3-Mercaptolactate. 3-Mercaptolactate + NAD+ <=> Mercaptopyruvate + NADH + H+ (R03104, EC 1.1.1.27). Catalysed by L-lactate dehydrogenase: A0V43_18180.
  Mercaptopyruvate => Pyruvate. Mercaptopyruvate + Thioredoxin <=> Hydrogen sulfide + Pyruvate + Thioredoxin disulfide (R03105, EC 2.8.1.2). Catalysed by thiosulfate/3-mercaptopyruvate sulfurtransferase: A0V43_05160.
  L-Cysteine <=> Mercaptopyruvate. L-Cysteine + 2-Oxoglutarate <=> Mercaptopyruvate + Glutamate (R00896, EC 2.6.1.1). Catalysed by aspartate aminotransferase: A0V43_08835.
  L-Cysteate <=> 3-Sulfopyruvate. L-Cysteate + 2-Oxoglutarate <=> 3-Sulfopyruvate + L-Glutamate (R02433, EC 2.6.1.1). Catalysed by aspartate aminotransferase: A0V43_08835.
  L-Cystine => Thiocysteine. L-Cystine + H2O <=> Pyruvate + Ammonia + Thiocysteine (R02408, EC 4.4.1.1, 4.4.1.13). Catalysed by cysteine-S-conjugate beta-lyase: A0V43_01740; cysteine-S-conjugate beta-lyase: A0V43_12575; cystathionine gamma-lyase / homocysteine desulfhydrase: A0V43_10570.
  O-Phospho-L-serine <=> 3-Phosphonooxypyruvate. O-Phospho-L-serine + 2-Oxoglutarate <=> 3-Phosphonooxypyruvate + L-Glutamate (R04173, EC 2.6.1.52). Catalysed by phosphoserine aminotransferase: A0V43_00615.
  3-Phosphonooxypyruvate <=> 3-Phospho-D-glycerate. 3-Phospho-D-glycerate + NAD+ <=> 3-Phosphonooxypyruvate + NADH + H+ (R01513, EC 1.1.1.95). Catalysed by D-3-phosphoglycerate dehydrogenase / 2-oxoglutarate reductase: A0V43_07410, A0V43_09220.
  L-Methionine S-oxide => L-Methionine. L-Methionine + Thioredoxin disulfide + H2O <=> L-Methionine S-oxide + Thioredoxin (R02025, EC 1.8.4.14). Catalysed by L-methionine (R)-S-oxide reductase: A0V43_11905.
  (2R)-3-Sulfolactate <=> 3-Sulfopyruvate. (2R)-3-Sulfolactate + NAD+ <=> 3-Sulfopyruvate + NADH + H+ (R07136, EC 1.1.1.37). Catalysed by malate dehydrogenase: A0V43_11605.

Other genes on the map
  A0V43_15545: cysteine synthase

Modules complete in this genome
  Cysteine biosynthesis, serine => cysteine (M00021)
  Methionine salvage pathway (M00034)
  Methionine biosynthesis, aspartate => homoserine => methionine (M00017)
  Cysteine biosynthesis, methionine => cysteine (M00609)
